One subsystem of AGORA2 Streptococcus sanguinis SK1056, a genome-scale metabolic model of Streptococcus sanguinis SK1056, version 2.01: 9 reactions and 9 genes.

1. L-alanine dehydrogenase, EC 1.4.1.1
   L-alanine + Water + Nicotinamide adenine dinucleotide -> proton + Nicotinamide adenine dinucleotide - reduced + Ammonium + Pyruvate  (cytosol)
   Genes: 888820.3.197.peg

2. Alanine Racemase, EC 5.1.1.1
   L-alanine <-> D-alanine  (cytosol)
   Genes: 888820.3.1269.peg
   Rhea 20252; KEGG R00401; MetaNetX MNXR95693

3. D-alanine--D-alanine ligase (EC 6.3.2.4)
   2 D-alanine + ATP -> ADP + D-Alanyl-D-alanine + proton + hydrogenphosphate  (cytosol)
   MetaNetX MNXR614

4. N-Acetyl-L-Aspartate Amidohydrolase, EC 3.5.1.15
   N-acetyl-L-aspartate(2-) + Water -> Acetate + L-aspartate  (cytosol)
   Genes: HMPREF9393_RS06160
   MetaNetX MNXR101806

5. Argininosuccinate Synthase, EC 6.3.4.5
   L-aspartate + ATP + L-citrulline -> AMP + N(omega)-(L-Arginino)succinate + proton + Diphosphate  (cytosol)
   Genes: 888820.3.1589_23.peg
   Rhea 10935; KEGG R01954; MetaNetX MNXR95949

6. Argininosuccinate Lyase, EC 4.3.2.1
   N(omega)-(L-Arginino)succinate <-> L-arginine + Fumarate  (cytosol)
   Genes: 888820.3.1588_26.peg or 888820.3.1785_25.peg
   Rhea 24023; KEGG R01086; MetaNetX MNXR95948

7. Asparagine Synthase (Glutamine-Hydrolysing), EC 6.3.5.4
   L-aspartate + ATP + L-glutamine + Water -> AMP + L-asparagine + L-glutamate + proton + Diphosphate  (cytosol)
   Rhea 12231; KEGG R00578; MetaNetX MNXR96059

8. L-Asparagine Amidohydrolase / Cyanoamino Acid Metabolism / Nitrogen Metabolism Ec:3.5.1.1 Ec:3.5.1.38
   L-asparagine + Water -> L-aspartate + Ammonium  (cytosol)
   Genes: 888820.3.1267_15.peg
   MetaNetX MNXR81754

9. Aspartate Transaminase, EC 2.6.1.1
   2-Oxoglutarate + L-aspartate <-> L-glutamate + Oxaloacetate  (cytosol)
   Genes: 888820.3.431.peg or 888820.3.88.peg
   Rhea 21827; KEGG R00355; MetaNetX MNXR96079

Subsystem: Alanine and aspartate metabolism